One subsystem of Core_model_1_0_0_alpha (Subasree514/Flux_Simulations), a genome-scale metabolic model of an organism or community that the file does not name: 6 reactions.

reaction | equation | compartment | EC | gene rule | PMID
GLU6PDEHYDROG-RXN:Glucose-6-phosphate 1-dehydrogenase | GLC-6-P + NADP → H+ + NADPH + D-6-P-GLUCONO-DELTA-LACTONE | cytoplasm | 1.1.1.49 | - | -
6PGLUCONOLACT-RXN:NIL | H2O + D-6-P-GLUCONO-DELTA-LACTONE → H+ + D-gluconate 6-phosphate | cytoplasm | 3.1.1.31 | - | -
6PGLUCONDEHYDROG-RXN:Phosphogluconate dehydrogenase (decarboxylating) | D-gluconate 6-phosphate + NADP → RIBULOSE-5P + CARBON-DIOXIDE + NADPH | cytoplasm | 1.1.1.44 | - | -
GLU6PDEHYDROG-RXN:Glucose-6-phosphate 1-dehydrogenase | NADP + GLC-6-P → H+ + NADPH + D-6-P-GLUCONO-DELTA-LACTONE | plastid | 1.1.1.49 | - | -
6PGLUCONOLACT-RXN:NIL | H2O + D-6-P-GLUCONO-DELTA-LACTONE → D-gluconate 6-phosphate + H+ | plastid | 3.1.1.31 | - | -
6PGLUCONDEHYDROG-RXN:Phosphogluconate dehydrogenase (decarboxylating) | NADP + D-gluconate 6-phosphate → RIBULOSE-5P + CARBON-DIOXIDE + NADPH | plastid | 1.1.1.44 | - | -

Subsystem: pentose phosphate pathway (oxidative branch) I